AGORA2 Helicobacter pylori Hp H 4: Alanine and aspartate metabolism
Organism: Helicobacter pylori Hp H 4
10 reactions and 10 genes.
Reactions are grouped by the subsystem they have in other AGORA2 strains.

1. L-alanine dehydrogenase (ALAD_L), EC 1.4.1.1
   L-alanine + H2O + NAD+ => H+ + NADH + Ammonium + Pyruvate  (cytoplasm)
   Genes: 992060.3.1657.peg

2. Alanine Racemase (ALAR), EC 5.1.1.1
   L-alanine <=> D-alanine  (cytoplasm)
   Genes: 992060.3.1273.peg
   Rhea 20252; KEGG R00401; MetaNetX MNXR95693

3. D-alanine--D-alanine ligase (EC 6.3.2.4) (ALAALA)
   2 D-alanine + ATP => ADP + D-Alanyl-D-alanine + H+ + phosphate  (cytoplasm)
   MetaNetX MNXR614

4. D-Amino acid dehydrogenase (DAAD), EC 1.4.99.1
   D-alanine + FAD + H2O => FADH2 + Ammonium + Pyruvate  (cytoplasm)
   Genes: DV46_RS08245
   MetaNetX MNXR82105

5. Argininosuccinate Lyase (ARGSL), EC 4.3.2.1
   N(omega)-(L-Arginino)succinate <=> L-arginine + Fumarate  (cytoplasm)
   Genes: 992060.3.573_25.peg
   Rhea 24023; KEGG R01086; MetaNetX MNXR95948

6. L Aspartate ammonia ligase ADP forming, irreversible (ASPNH4Li)
   L-aspartate + ATP + Ammonium => ADP + L-asparagine + H+ + phosphate  (cytoplasm)
   Genes: WP_001196110.1

7. L-Asparagine:hydroxylamine gamma-aspartyltransferase (HAGAT)
   L-asparagine + H+ + Hydroxylamine <=> L-Aspartylhydroxamate + Ammonium  (cytoplasm)
   Genes: WP_000117404.1

8. L-Asparagine Amidohydrolase / Cyanoamino Acid Metabolism / Nitrogen Metabolism Ec:3.5.1.1 Ec:3.5.1.38 (r0127)
   L-asparagine + H2O => L-aspartate + Ammonium  (cytoplasm)
   Genes: 992060.3.923_15.peg
   MetaNetX MNXR81754

9. L-aspartase (ASPT), EC 4.3.1.1
   L-aspartate => Fumarate + Ammonium  (cytoplasm)
   Genes: DV46_RS07935 or WP_001217501.1
   Rhea 16604; KEGG R00490; MetaNetX MNXR96099

10. Aspartate Transaminase (ASPTA), EC 2.6.1.1
   2-Oxoglutarate + L-aspartate <=> L-glutamate + Oxaloacetate  (cytoplasm)
   Genes: 992060.3.1226.peg
   Rhea 21827; KEGG R00355; MetaNetX MNXR96079

Genes: 992060.3.1657.peg, 992060.3.1273.peg, 992060.3.573_25.peg, WP_001196110.1, DV46_RS07935, WP_001217501.1, 992060.3.1226.peg, DV46_RS08245, WP_000117404.1, 992060.3.923_15.peg